One subsystem of pair3_60-190REF (csiro/PLUM), a genome-scale metabolic model of Pseudomonas aeruginosa PAO1: 3 reactions and 4 genes.
The model file names no subsystems; reactions are grouped by the subsystem or pathway that their identifiers have in BiGG, VMH, KEGG or MetaCyc, so a group may be only a fragment of its pathway.

reaction | equation | compartment | EC | gene rule | PMID
sulfate adenylyltransferase | Sulfate + ATP + GTP + H2O => Adenosine 5'-phosphosulfate + GDP + Phosphate + Diphosphate | cytosol | 2.7.7.4 | cysD [PA4443] and cysN [PA4442] | -
adenylyl-sulfate kinase | Adenosine 5'-phosphosulfate + ATP => 3'-Phosphoadenylyl sulfate + ADP + H+ | cytosol | 2.7.1.25 | cysC [PA1393] | -
3',5'-bisphosphate nucleotidase | Adenosine 3',5'-bisphosphate + H2O => AMP + Phosphate | cytosol | 3.1.3.7, 3.1.3.97 | cysQ [PA5175] | -

Subsystem: Cysteine Metabolism